One carbon pool by folate in Haemophilus influenzae F3047
Subsystem of Path2Models BMID000000141952, a genome-scale metabolic model of Haemophilus influenzae F3047. It holds 24 reactions and 21 genes.
The model assigns no subsystems; reactions are grouped by the KEGG pathway of their KEGG reaction, so a group may be only a fragment of its pathway. Arrows are two-way because the pipeline did not curate directions.

- (6R)-5,10-methylenetetrahydrofolate + dUMP ⇌ dTMP + dihydrofolate(2-) in the intracellular. 5,10-Methylenetetrahydrofolate:dUMP C-methyltransferase (EC 2.1.1.45), encoded by HICON_04980 or MetaCyc_GJ9O_221_MONOMER.
- H(+) + NADH(2-) + dihydrofolate(2-) ⇌ (6S)-5,6,7,8-tetrahydrofolate + NAD(+) in the intracellular. 5,6,7,8-tetrahydrofolate:NAD+ oxidoreductase (EC 1.5.1.3), encoded by HICON_05030.
- H(+) + NADH(2-) + folate ⇌ dihydrofolate(2-) + NAD(+) in the intracellular. dihydrofolate:NAD+ oxidoreductase (EC 1.5.1.3), encoded by HICON_05030.
- H(+) + dihydrofolate(2-) + NADPH ⇌ NADP(+) + (6S)-5,6,7,8-tetrahydrofolate in the intracellular. 5,6,7,8-tetrahydrofolate:NADP+ oxidoreductase (EC 1.5.1.3), encoded by HICON_05030 or MetaCyc_GJ9O_226_MONOMER.
- H(+) + NADPH + folate ⇌ dihydrofolate(2-) + NADP(+) in the intracellular. dihydrofolate:NADP+ oxidoreductase (EC 1.5.1.3), encoded by HICON_05030.
- H(+) + (6R)-5,10-methylenetetrahydrofolate + NADPH ⇌ 5-methyltetrahydrofolate(2-) + NADP(+) in the intracellular. 5-methyltetrahydrofolate:NADP+ oxidoreductase (EC 1.5.1.20, 1.7.99.5), encoded by HICON_17410.
- L-methionine zwitterion + (6S)-5,6,7,8-tetrahydrofolate ⇌ homocysteine zwitterion + 5-methyltetrahydrofolate(2-) in the intracellular. 5-Methyltetrahydrofolate:L-homocysteine S-methyltransferase (EC 2.1.1.13, 2.1.1.14), encoded by HICON_02680 or HICON_03560 or HICON_13860 or MetaCyc_GJ9O_1878_MONOMER.
- H(+) + NADH(2-) + (6R)-5,10-methylenetetrahydrofolate ⇌ 5-methyltetrahydrofolate(2-) + NAD(+) in the intracellular. 5-methyltetrahydrofolate:NAD+ oxidoreductase (EC 1.5.1.20), encoded by HICON_17410 or MetaCyc_GJ9O_1429_MONOMER.
- 2 H(+) + 2 reduced ferredoxin + (6R)-5,10-methylenetetrahydrofolate ⇌ 2 oxidized ferredoxin + 5-methyltetrahydrofolate(2-) in the intracellular. 5-methyltetrahydrofolate:ferredoxin oxidoreductase (EC 1.5.7.1), encoded by HICON_17410 or MetaCyc_GJ9O_1429_MONOMER.
- H(+) + 5-methyltetrahydrofolate(2-) + dimethyl sulfide ⇌ trimethylsulfonium + (6S)-5,6,7,8-tetrahydrofolate in the intracellular. Trimethylsulfonium:tetrahydrofolate N-methyltransferase (EC 2.1.1.19), no gene assigned.
- 10-formyltetrahydrofolate(2-) + 5-amino-1-(5-phospho-D-ribosyl)imidazole-4-carboxamide(2-) ⇌ 5-formamido-1-(5-phospho-D-ribosyl)imidazole-4-carboxamide(2-) + (6S)-5,6,7,8-tetrahydrofolate in the intracellular. 10-Formyltetrahydrofolate:5'-phosphoribosyl-5-amino-4-imidazolecarboxamide formyltransferase (EC 2.1.2.3), encoded by HICON_05150 or MetaCyc_GJ9O_238_MONOMER.
- (6R)-5,10-methylenetetrahydrofolate + H2O + glycine ⇌ L-serine + (6S)-5,6,7,8-tetrahydrofolate in the intracellular. 5,10-Methylenetetrahydrofolate:glycine hydroxymethyltransferase (EC 2.1.2.1), encoded by HICON_05130 or MetaCyc_GJ9O_236_MONOMER.
- H2O + 10-formyltetrahydrofolate(2-) ⇌ H(+) + formate + (6S)-5,6,7,8-tetrahydrofolate in the intracellular. 10-Formyltetrahydrofolate amidohydrolase (EC 3.5.1.10), encoded by HICON_00210 or MetaCyc_GJ9O_1628_MONOMER.
- ATP + formate + (6S)-5,6,7,8-tetrahydrofolate ⇌ 10-formyltetrahydrofolate(2-) + ADP + phosphate in the intracellular. Formate:tetrahydrofolate ligase (ADP-forming) (EC 3.5.4.9, 6.3.4.3), encoded by HICON_05150 or MetaCyc_GJ9O_420_MONOMER.
- H2O + (6R)-5,10-methenyltetrahydrofolate ⇌ H(+) + 10-formyltetrahydrofolate(2-) in the intracellular. 5,10-Methenyltetrahydrofolate 5-hydrolase (decyclizing) (EC 3.5.4.9, 6.3.4.3), encoded by HICON_06890 or MetaCyc_GJ9O_420_MONOMER.
- (6S)-5,6,7,8-tetrahydrofolate + N-formylmethionyl-tRNA(fMet) ⇌ 10-formyltetrahydrofolate(2-) + Met-tRNA(Met) in the intracellular. 10-Formyltetrahydrofolate:L-methionyl-tRNA N-formyltransferase (EC 2.1.2.9), encoded by HICON_07740.
- H(+) + N(2)-formyl-N(1)-(5-phospho-D-ribosyl)glycinamide(2-) + (6S)-5,6,7,8-tetrahydrofolate ⇌ 10-formyltetrahydrofolate(2-) + N(1)-(5-phospho-D-ribosyl)glycinamide(1-) in the intracellular. 10-Formyltetrahydrofolate:5'-phosphoribosylglycinamide formyltransferase (EC 2.1.2.2), encoded by HICON_05150 or MetaCyc_GJ9O_237_MONOMER.
- 2 H(+) + 2 NADH(2-) + folate ⇌ (6S)-5,6,7,8-tetrahydrofolate + 2 NAD(+) in the intracellular. 5,6,7,8-tetrahydrofolate:NAD+ oxidoreductase (EC 1.5.1.3), encoded by HICON_05030.
- (6R)-5,10-methylenetetrahydrofolate + NAD(+) ⇌ NADH(2-) + (6R)-5,10-methenyltetrahydrofolate in the intracellular. 5,10-methylenetetrahydrofolate:NAD+ oxidoreductase (EC 1.5.1.15, 1.5.1.5), encoded by HICON_06890 or MetaCyc_GJ9O_420_MONOMER.
- (6R)-5,10-methylenetetrahydrofolate + NADP(+) ⇌ (6R)-5,10-methenyltetrahydrofolate + NADPH in the intracellular. 5,10-methylenetetrahydrofolate:NADP+ oxidoreductase (EC 1.5.1.5), encoded by HICON_06890 or MetaCyc_GJ9O_420_MONOMER.
- H(+) + ATP + 5-Formyltetrahydrofolate ⇌ H(+) + (6R)-5,10-methenyltetrahydrofolate + ADP + phosphate in the intracellular. 5-Formyltetrahydrofolate cyclo-ligase (ADP-forming) (EC 6.3.3.2), encoded by HICON_05460.
- 2 H(+) + 2 NADPH + folate ⇌ 2 NADP(+) + (6S)-5,6,7,8-tetrahydrofolate in the intracellular. 5,6,7,8-tetrahydrofolate:NADP+ oxidoreductase (EC 1.5.1.3), encoded by HICON_05030.
- D-alanine zwitterion + (6R)-5,10-methylenetetrahydrofolate + H2O ⇌ 2-methylserine zwitterion + (6S)-5,6,7,8-tetrahydrofolate in the intracellular. 5,10-Methylenetetrahydrofolate:D-alanine 2-hydroxymethyltransferase (EC 2.1.2.7), encoded by HICON_05130.
- NH4(+) + dihydrolipoylprotein + (6R)-5,10-methylenetetrahydrofolate ⇌ (6S)-5,6,7,8-tetrahydrofolate + S(8)-aminomethyldihydrolipoylprotein in the intracellular. S-aminomethyldihydrolipoylprotein:(6S)-tetrahydrofolate aminomethyltransferase (ammonia-forming) (EC 2.1.2.10), encoded by HICON_05130.